Cardiolipin Biosynthesis CL(16:0/16:0/22:5(4Z,7Z,10Z,13Z,16Z)/18:0) (SMP0027026, PW027903)

Organism: Homo sapiens
Category: Metabolite Pathway / Metabolic

Summary
Cardiolipin (CL) is an important component of the inner mitochondrial membrane where it constitutes about 20% of the total lipid composition. It is essential for the optimal function of numerous enzymes that are involved in mitochondrial energy metabolism. (Wikipedia) Cardiolipin biosynthesis occurs mainly in the mitochondria, but there also exists an alternative synthesis route for CDP-diacylglycerol that takes place in the endoplasmic reticulum. This second route may supplement this pathway. All membrane-localized enzymes are coloured dark green in the image. First, dihydroxyacetone phosphate (or glycerone phosphate) from glycolysis is used by the cytosolic enzyme glycerol-3-phosphate dehydrogenase [NAD(+)] to synthesize sn-glycerol 3-phosphate. Second, the mitochondrial outer membrane enzyme glycerol-3-phosphate acyltransferase esterifies an acyl-group to the sn-1 position of sn-glycerol 3-phosphate to form 1-acyl-sn-glycerol 3-phosphate (lysophosphatidic acid or LPA). Third, the enzyme 1-acyl-sn-glycerol-3-phosphate acyltransferase converts LPA into phosphatidic acid (PA or 1,2-diacyl-sn-glycerol 3-phosphate) by esterifying an acyl-group to the sn-2 position of the glycerol backbone. PA is then transferred to the inner mitochondrial membrane to continue cardiolipin synthesis. Fourth, magnesium-dependent phosphatidate cytidylyltransferase catalyzes the conversion of PA into CDP-diacylglycerol. Fifth, CDP-diacylglycerol--glycerol-3-phosphate 3-phosphatidyltransferase synthesizes phosphatidylglycerophosphate (PGP). Sixth, phosphatidylglycerophosphatase and protein-tyrosine phosphatase dephosphorylates PGP to form phosphatidylglycerol (PG). Last, cardiolipin synthase catalyzes the synthesis of cardiolipin by transferring a phosphatidyl group from a second CDP-diacylglycerol to PG. It requires a divalent metal cation cofactor.

Proteins
Phosphatidate cytidylyltransferase 2 (CDS2, O95674); Cardiolipin synthase (CRLS1, Q9UJA2); CDP-diacylglycerol--glycerol-3-phosphate 3-phosphatidyltransferase, mitochondrial (PGS1, Q32NB8); Glycerol-3-phosphate acyltransferase 1, mitochondrial (GPAM, Q9HCL2); Glycerol-3-phosphate dehydrogenase [NAD(+)], cytoplasmic (GPD1, P21695); Phosphatidylglycerophosphatase and protein-tyrosine phosphatase 1 (PTPMT1, Q8WUK0); 1-acyl-sn-glycerol-3-phosphate acyltransferase epsilon (AGPAT5, Q9NUQ2)

Metabolites
CDP-DG(16:0/16:0); CDP-DG(22:5(4Z,7Z,10Z,13Z,16Z)/18:0); CL(16:0/16:0/22:5(4Z,7Z,10Z,13Z,16Z)/18:0); Coenzyme A; Cytidine monophosphate; Cytidine triphosphate; Dihydroxyacetone phosphate; Glycerol 3-phosphate; Hydrogen Ion; LPA(16:0/0:0); NAD; NADH; PA(16:0/16:0); PG(16:0/16:0); PGP(16:0/16:0); Palmityl-CoA; Phosphate; Pyrophosphate; Water

Reactions
1. NADH + Dihydroxyacetone phosphate + Hydrogen Ion => NAD + Glycerol 3-phosphate; enzyme: Glycerol-3-phosphate dehydrogenase [NAD(+)], cytoplasmic (GPD1)
2. Palmityl-CoA + Glycerol 3-phosphate => Coenzyme A + LPA(16:0/0:0); enzyme: Glycerol-3-phosphate acyltransferase 1, mitochondrial (GPAM)
3. Palmityl-CoA + LPA(16:0/0:0) => Coenzyme A + PA(16:0/16:0); enzyme: 1-acyl-sn-glycerol-3-phosphate acyltransferase epsilon (AGPAT5)
4. Cytidine triphosphate + PA(16:0/16:0) => Pyrophosphate + CDP-DG(16:0/16:0); enzyme: Phosphatidate cytidylyltransferase 2 (CDS2); EC 2.7.7.41
5. Glycerol 3-phosphate + CDP-DG(16:0/16:0) => Cytidine monophosphate + PGP(16:0/16:0); enzyme: CDP-diacylglycerol--glycerol-3-phosphate 3-phosphatidyltransferase, mitochondrial (PGS1); EC 2.7.8.5
6. Water + PGP(16:0/16:0) => PG(16:0/16:0) + Phosphate; enzyme: Phosphatidylglycerophosphatase and protein-tyrosine phosphatase 1 (PTPMT1)
7. CDP-DG(22:5(4Z,7Z,10Z,13Z,16Z)/18:0) + PG(16:0/16:0) => Cytidine monophosphate + CL(16:0/16:0/22:5(4Z,7Z,10Z,13Z,16Z)/18:0); enzyme: Cardiolipin synthase (CRLS1)

Linked pathways
Glycolysis via Dihydroxyacetone phosphate

References
PMID 16678169, PMID 21173190, PMID 22409430, PMID 18238778, PMID 16460752, PMID 24549054, PMID 7772607, PMID 14702039, PMID 17974005